De Novo Triacylglycerol Biosynthesis TG(21:0/i-18:0/a-15:0) (SMP0141890)

Organism: Mus musculus
Category: Metabolite Pathway / Metabolic

Summary
A triglyceride (TG, triacylglycerol, TAG, or triacylglyceride) is an ester derived from glycerol and three fatty acids. Triglycerides are the main constituents of body fat in humans and other animals, as well as vegetable fat. They are also present in the blood to enable the bidirectional transference of adipose fat and blood glucose from the liver, and are a major component of human skin oils. (Wikipedia) De novo biosynthesis of triglycerides is also known as the phosphatidic acid pathway, and it is mainly associated with the liver and adipose tissue. All membrane-localized enzymes are coloured dark green in the image. First, dihydroxyacetone phosphate (or glycerone phosphate) from glycolysis is used by the cytosolic enzyme glycerol-3-phosphate dehydrogenase [NAD(+)] to synthesize sn-glycerol 3-phosphate. Second, the mitochondrial outer membrane enzyme glycerol-3-phosphate acyltransferase esterifies an acyl-group to the sn-1 position of sn-glycerol 3-phosphate to form 1-acyl-sn-glycerol 3-phosphate (lysophosphatidic acid or LPA). The next three steps are localized to the endoplasmic reticulum membrane. The enzyme 1-acyl-sn-glycerol-3-phosphate acyltransferase converts LPA into phosphatidic acid (1,2-diacyl-sn-glycerol 3-phosphate) by esterifying an acyl-group to the sn-2 position of the glycerol backbone. Next, magnesium-dependent phosphatidate phosphatase catalyzes the conversion of phosphatidic acid into diacylglycerol. Last, the enzyme diacylglycerol O-acyltransferase synthesizes triacylglycerol from diacylglycerol and a fatty acyl-CoA.

Proteins
Glycerol-3-phosphate dehydrogenase [NAD(+)], cytoplasmic (Gpd1, P13707); Glycerol-3-phosphate dehydrogenase [NAD(+)], cytoplasmic (Gpd1, Q5DTS5); Glycerol-3-phosphate acyltransferase; 1-acyl-sn-glycerol-3-phosphate acyltransferase

Genes in the diagram
Gpam, Agpat1, Lpin1, Dgat1

Metabolites
Anteisopentadecanoyl-CoA; Coenzyme A; DG(21:0/i-18:0/0:0); Dihydroxyacetone phosphate; Glycerol 3-phosphate; Heneicosanoyl-CoA; Hydrogen Ion; Isooctadecanoyl-CoA; LysoPA(21:0/0:0); NAD; NADH; PA(21:0/i-18:0); Phosphate; TG(21:0/i-18:0/a-15:0); Water

Reactions among these elements
1. Dihydroxyacetone phosphate + NADH => Glycerol 3-phosphate + NAD; enzyme: Glycerol-3-phosphate dehydrogenase [NAD(+)], cytoplasmic (Gpd1)
2. Heneicosanoyl-CoA + Glycerol 3-phosphate => Coenzyme A + LysoPA(21:0/0:0); enzyme: Glycerol-3-phosphate acyltransferase (Gpam)
3. LysoPA(21:0/0:0) + Isooctadecanoyl-CoA => Coenzyme A + PA(21:0/i-18:0); enzyme: 1-Acyl-sn-glycerol-3-phosphate acyltransferase (Agpat2)
4. PA(21:0/i-18:0) + Water => DG(21:0/i-18:0/0:0) + Phosphate; enzyme: Phosphatidate phosphatase (Lpin1)
5. DG(21:0/i-18:0/0:0) + Anteisopentadecanoyl-CoA => TG(21:0/i-18:0/a-15:0) + Coenzyme A; enzyme: Diacylglycerol O-acyltransferase

References
PMID 3027100, PMID 3755721, PMID 3015943, PMID 1721057, PMID 16682971, PMID 16141072, PMID 9299423, PMID 14656967, PMID 15367102, PMID 11792863, PMID 11138012, PMID 9789033